Cardiolipin Biosynthesis CL(11:0/i-13:0/16:0/17:0) (SMP0187188)

Organism: Homo sapiens
Category: Metabolite Pathway / Metabolic

Summary
Cardiolipin (CL) is an important component of the inner mitochondrial membrane where it constitutes about 20% of the total lipid composition. It is essential for the optimal function of numerous enzymes that are involved in mitochondrial energy metabolism (Wikipedia). Cardiolipin biosynthesis occurs mainly in the mitochondria, but there also exists an alternative synthesis route for CDP-diacylglycerol that takes place in the endoplasmic reticulum. This second route may supplement this pathway. All membrane-localized enzymes are coloured dark green in the image. First, dihydroxyacetone phosphate (or glycerone phosphate) from glycolysis is used by the cytosolic enzyme glycerol-3-phosphate dehydrogenase [NAD(+)] to synthesize sn-glycerol 3-phosphate. Second, the mitochondrial outer membrane enzyme glycerol-3-phosphate acyltransferase esterifies an acyl-group to the sn-1 position of sn-glycerol 3-phosphate to form 1-acyl-sn-glycerol 3-phosphate (lysophosphatidic acid or LPA). Third, the enzyme 1-acyl-sn-glycerol-3-phosphate acyltransferase converts LPA into phosphatidic acid (PA or 1,2-diacyl-sn-glycerol 3-phosphate) by esterifying an acyl-group to the sn-2 position of the glycerol backbone. PA is then transferred to the inner mitochondrial membrane to continue cardiolipin synthesis. Fourth, magnesium-dependent phosphatidate cytidylyltransferase catalyzes the conversion of PA into CDP-diacylglycerol. Fifth, CDP-diacylglycerol--glycerol-3-phosphate 3-phosphatidyltransferase synthesizes phosphatidylglycerophosphate (PGP). Sixth, phosphatidylglycerophosphatase and protein-tyrosine phosphatase dephosphorylates PGP to form phosphatidylglycerol (PG). Last, cardiolipin synthase catalyzes the synthesis of cardiolipin by transferring a phosphatidyl group from a second CDP-diacylglycerol to PG. It requires a divalent metal cation cofactor.

Proteins
Glycerol-3-phosphate dehydrogenase [NAD(+)], cytoplasmic (GPD1, P21695); 1-Acyl-sn-glycerol-3-phosphate acyltransferase epsilon (AGPAT5, Q9NUQ2); Phosphatidate cytidylyltransferase 2 (CDS2, O95674); CDP-diacylglycerol--glycerol-3-phosphate 3-phosphatidyltransferase, mitochondrial (PGS1, Q32NB8); Phosphatidylglycerophosphatase and protein-tyrosine phosphatase 1 (PTPMT1, Q8WUK0); Cardiolipin synthase (CRLS1, Q9UJA2); Glycerol-3-phosphate acyltransferase

Genes in the diagram
GPAM

Metabolites
Coenzyme A; Cytidine monophosphate; Cytidine triphosphate; Dihydroxyacetone phosphate; Glycerol 3-phosphate; Hydrogen Ion; Isotridecanoyl-CoA; NAD; NADH; PG(16:0/16:0); Phosphate; Pyrophosphate; Undecanoyl-CoA; Water

Reactions among these elements
1. Dihydroxyacetone phosphate + NADH => Glycerol 3-phosphate + NAD; catalyst: Glycerol-3-phosphate dehydrogenase [NAD(+)], cytoplasmic (GPD1)

References
PMID 16678169, PMID 21173190, PMID 22409430, PMID 18238778, PMID 16460752, PMID 24549054, PMID 7772607, PMID 14702039, PMID 17974005